Cardiolipin Biosynthesis CL(i-13:0/a-15:0/i-17:0/i-16:0) (SMP0055794, PW056711)

Organism: Homo sapiens
Category: Disease

Description:
Cardiolipin (CL) is an important component of the inner mitochondrial membrane where it constitutes about 20% of the total lipid composition. It is essential for the optimal function of numerous enzymes that are involved in mitochondrial energy metabolism. (Wikipedia) Cardiolipin biosynthesis occurs mainly in the mitochondria, but there also exists an alternative synthesis route for CDP-diacylglycerol that takes place in the endoplasmic reticulum. This second route may supplement this pathway. All membrane-localized enzymes are coloured dark green in the image. First, dihydroxyacetone phosphate (or glycerone phosphate) from glycolysis is used by the cytosolic enzyme glycerol-3-phosphate dehydrogenase [NAD(+)] to synthesize sn-glycerol 3-phosphate. Second, the mitochondrial outer membrane enzyme glycerol-3-phosphate acyltransferase esterifies an acyl-group to the sn-1 position of sn-glycerol 3-phosphate to form 1-acyl-sn-glycerol 3-phosphate (lysophosphatidic acid or LPA). Third, the enzyme 1-acyl-sn-glycerol-3-phosphate acyltransferase converts LPA into phosphatidic acid (PA or 1,2-diacyl-sn-glycerol 3-phosphate) by esterifying an acyl-group to the sn-2 position of the glycerol backbone. PA is then transferred to the inner mitochondrial membrane to continue cardiolipin synthesis. Fourth, magnesium-dependent phosphatidate cytidylyltransferase catalyzes the conversion of PA into CDP-diacylglycerol. Fifth, CDP-diacylglycerol--glycerol-3-phosphate 3-phosphatidyltransferase synthesizes phosphatidylglycerophosphate (PGP). Sixth, phosphatidylglycerophosphatase and protein-tyrosine phosphatase dephosphorylates PGP to form phosphatidylglycerol (PG). Last, cardiolipin synthase catalyzes the synthesis of cardiolipin by transferring a phosphatidyl group from a second CDP-diacylglycerol to PG. It requires a divalent metal cation cofactor. Newly synthesized cardiolipins undergo remodeling, a process carried out by the enzyme tafazzin. A mutated tafazzin gene disrupts this post-synthetic remodeling and causes Barth syndrome (BTHS), an X-linked human disease (PMID: 16973164). BTHS patients seem to lack acyl specificity and consequently, many potential cardiolipin species can exist (PMID: 16226238).

Proteins:
Phosphatidate cytidylyltransferase 2 (CDS2, O95674); Cardiolipin synthase (CRLS1, Q9UJA2); CDP-diacylglycerol--glycerol-3-phosphate 3-phosphatidyltransferase, mitochondrial (PGS1, Q32NB8); Glycerol-3-phosphate acyltransferase 1, mitochondrial (GPAM, Q9HCL2); Glycerol-3-phosphate dehydrogenase [NAD(+)], cytoplasmic (GPD1, P21695); Phosphatidylglycerophosphatase and protein-tyrosine phosphatase 1 (PTPMT1, Q8WUK0); 1-acyl-sn-glycerol-3-phosphate acyltransferase epsilon (AGPAT5, Q9NUQ2)

Metabolites:
Anteisopentadecanoyl-CoA; CDP-DG(i-13:0/a-15:0); CDP-DG(i-17:0/i-16:0); CL(i-13:0/a-15:0/i-17:0/i-16:0); Coenzyme A; Cytidine monophosphate; Cytidine triphosphate; Dihydroxyacetone phosphate; Glycerol 3-phosphate; Hydrogen Ion; Isotridecanoyl-CoA; LPA(i-13:0/0:0); NAD; NADH; PA(i-13:0/a-15:0); PG(i-13:0/a-15:0); PGP(i-13:0/a-15:0); Phosphate; Pyrophosphate; Water

Steps:
1. NADH + Dihydroxyacetone phosphate + Hydrogen Ion => NAD + Glycerol 3-phosphate; catalysed by Glycerol-3-phosphate dehydrogenase [NAD(+)], cytoplasmic (GPD1)
2. Isotridecanoyl-CoA + Glycerol 3-phosphate => Coenzyme A + LPA(i-13:0/0:0); catalysed by Glycerol-3-phosphate acyltransferase 1, mitochondrial (GPAM)
3. LPA(i-13:0/0:0) + Anteisopentadecanoyl-CoA => Coenzyme A + PA(i-13:0/a-15:0); catalysed by 1-acyl-sn-glycerol-3-phosphate acyltransferase epsilon (AGPAT5)
4. Cytidine triphosphate + PA(i-13:0/a-15:0) => CDP-DG(i-13:0/a-15:0) + Pyrophosphate; catalysed by Phosphatidate cytidylyltransferase 2 (CDS2); EC 2.7.7.41
5. CDP-DG(i-13:0/a-15:0) + Glycerol 3-phosphate => PGP(i-13:0/a-15:0) + Cytidine monophosphate; catalysed by CDP-diacylglycerol--glycerol-3-phosphate 3-phosphatidyltransferase, mitochondrial (PGS1); EC 2.7.8.5
6. PGP(i-13:0/a-15:0) + Water => PG(i-13:0/a-15:0) + Phosphate; catalysed by Phosphatidylglycerophosphatase and protein-tyrosine phosphatase 1 (PTPMT1)
7. CDP-DG(i-17:0/i-16:0) + PG(i-13:0/a-15:0) => Cytidine monophosphate + CL(i-13:0/a-15:0/i-17:0/i-16:0); catalysed by Cardiolipin synthase (CRLS1)

Linked pathways:
Glycolysis via Dihydroxyacetone phosphate

References:
PMID 16678169, PMID 21173190, PMID 22409430, PMID 18238778, PMID 16460752, PMID 24549054, PMID 7772607, PMID 14702039, PMID 17974005